# Fatty acid metabolism - Listeria monocytogenes SLCC2479 (serotype 3c)
KEGG pathway lmoy01212
Organism: Listeria monocytogenes SLCC2479 (serotype 3c) (Prokaryotes > Bacteria > Bacilli > Listeria)
The steps and any description are KEGG's general ones. This genome's genes are matched to them by orthology.
Class: Pathway map

## Fatty acid biosynthesis, elongation (module M00083, complete in this genome)
1) Acetyl-[acyl-carrier protein] + Malonyl-[acyl-carrier protein] => Acetoacetyl-[acp]. Acetyl-[acyl-carrier protein] + Malonyl-[acyl-carrier protein] <=> Acetoacetyl-[acp] + CO2 + Acyl-carrier protein (R04355, EC 2.3.1.179). Catalysed by 3-oxoacyl-[acyl-carrier-protein] synthase II: fabF (LMOSLCC2479_2266).
2) Acetoacetyl-[acp] => (3R)-3-Hydroxybutanoyl-[acyl-carrier protein]. (3R)-3-Hydroxybutanoyl-[acyl-carrier protein] + NADP+ <=> Acetoacetyl-[acp] + NADPH + H+ (R04533, EC 1.1.1.100). Catalysed by 3-oxoacyl-[acyl-carrier protein] reductase: LMOSLCC2479_1454, fabG (LMOSLCC2479_1871), LMOSLCC2479_2894.
3) (3R)-3-Hydroxybutanoyl-[acyl-carrier protein] => But-2-enoyl-[acyl-carrier protein]. (3R)-3-Hydroxybutanoyl-[acyl-carrier protein] <=> But-2-enoyl-[acyl-carrier protein] + H2O (R04428, EC 4.2.1.59). Catalysed by 3-hydroxyacyl-[acyl-carrier-protein] dehydratase: fabZ (LMOSLCC2479_2587).
4) But-2-enoyl-[acyl-carrier protein] => Butyryl-[acp]. Butyryl-[acp] + NAD+ <=> But-2-enoyl-[acyl-carrier protein] + NADH + H+ (R04429, EC 1.3.1.9). Catalysed by enoyl-[acyl-carrier protein] reductase I: fabI (LMOSLCC2479_0982); enoyl-[acyl-carrier protein] reductase II: LMOSLCC2479_0822. Alternatively: Butyryl-[acp] + NADP+ <=> But-2-enoyl-[acyl-carrier protein] + NADPH + H+ (R04430, EC 1.3.1.10, 1.3.1.104). Catalysed by enoyl-[acyl-carrier protein] reductase I: fabI; enoyl-[acyl-carrier protein] reductase III: fabL (LMOSLCC2479_1752).
5) Butyryl-[acp] + Malonyl-[acyl-carrier protein] => 3-Oxohexanoyl-[acp]. Butyryl-[acp] + Malonyl-[acyl-carrier protein] <=> 3-Oxohexanoyl-[acp] + CO2 + Acyl-carrier protein (R04952, EC 2.3.1.179). Catalysed by 3-oxoacyl-[acyl-carrier-protein] synthase II: fabF.
6) 3-Oxohexanoyl-[acp] => (3R)-3-Hydroxyhexanoyl-[acyl-carrier protein]. (3R)-3-Hydroxyhexanoyl-[acyl-carrier protein] + NADP+ <=> 3-Oxohexanoyl-[acp] + NADPH + H+ (R04953, EC 1.1.1.100). Catalysed by 3-oxoacyl-[acyl-carrier protein] reductase: LMOSLCC2479_1454, fabG, LMOSLCC2479_2894.
7) (3R)-3-Hydroxyhexanoyl-[acyl-carrier protein] => trans-Hex-2-enoyl-[acp]. (3R)-3-Hydroxyhexanoyl-[acyl-carrier protein] <=> trans-Hex-2-enoyl-[acp] + H2O (R04954, EC 4.2.1.59). Catalysed by 3-hydroxyacyl-[acyl-carrier-protein] dehydratase: fabZ.
8) trans-Hex-2-enoyl-[acp] => Hexanoyl-[acp]. Hexanoyl-[acp] + NAD+ <=> trans-Hex-2-enoyl-[acp] + NADH + H+ (R04955, EC 1.3.1.9). Catalysed by enoyl-[acyl-carrier protein] reductase I: fabI; enoyl-[acyl-carrier protein] reductase II: LMOSLCC2479_0822. Alternatively: Hexanoyl-[acp] + NADP+ <=> trans-Hex-2-enoyl-[acp] + NADPH + H+ (R04956, EC 1.3.1.10, 1.3.1.104). Catalysed by enoyl-[acyl-carrier protein] reductase I: fabI; enoyl-[acyl-carrier protein] reductase III: fabL.
9) Hexanoyl-[acp] + Malonyl-[acyl-carrier protein] => 3-Oxooctanoyl-[acp]. Hexanoyl-[acp] + Malonyl-[acyl-carrier protein] <=> 3-Oxooctanoyl-[acp] + CO2 + Acyl-carrier protein (R04957, EC 2.3.1.179). Catalysed by 3-oxoacyl-[acyl-carrier-protein] synthase II: fabF.
10) 3-Oxooctanoyl-[acp] => (3R)-3-Hydroxyoctanoyl-[acyl-carrier protein]. (3R)-3-Hydroxyoctanoyl-[acyl-carrier protein] + NADP+ <=> 3-Oxooctanoyl-[acp] + NADPH + H+ (R04536, EC 1.1.1.100). Catalysed by 3-oxoacyl-[acyl-carrier protein] reductase: LMOSLCC2479_1454, fabG, LMOSLCC2479_2894.
11) (3R)-3-Hydroxyoctanoyl-[acyl-carrier protein] => trans-Oct-2-enoyl-[acp]. (3R)-3-Hydroxyoctanoyl-[acyl-carrier protein] <=> trans-Oct-2-enoyl-[acp] + H2O (R04537, EC 4.2.1.59). Catalysed by 3-hydroxyacyl-[acyl-carrier-protein] dehydratase: fabZ.
12) trans-Oct-2-enoyl-[acp] => Octanoyl-[acp]. Octanoyl-[acp] + NAD+ <=> trans-Oct-2-enoyl-[acp] + NADH + H+ (R04958, EC 1.3.1.9). Catalysed by enoyl-[acyl-carrier protein] reductase I: fabI; enoyl-[acyl-carrier protein] reductase II: LMOSLCC2479_0822. Alternatively: Octanoyl-[acp] + NADP+ <=> trans-Oct-2-enoyl-[acp] + NADPH + H+ (R04959, EC 1.3.1.10, 1.3.1.104). Catalysed by enoyl-[acyl-carrier protein] reductase I: fabI; enoyl-[acyl-carrier protein] reductase III: fabL.
13) Octanoyl-[acp] + Malonyl-[acyl-carrier protein] => 3-Oxodecanoyl-[acp]. Octanoyl-[acp] + Malonyl-[acyl-carrier protein] <=> 3-Oxodecanoyl-[acp] + CO2 + Acyl-carrier protein (R04960, EC 2.3.1.179). Catalysed by 3-oxoacyl-[acyl-carrier-protein] synthase II: fabF.
14) 3-Oxodecanoyl-[acp] => (3R)-3-Hydroxydecanoyl-[acyl-carrier protein]. (3R)-3-Hydroxydecanoyl-[acyl-carrier protein] + NADP+ <=> 3-Oxodecanoyl-[acp] + NADPH (R04534, EC 1.1.1.100). Catalysed by 3-oxoacyl-[acyl-carrier protein] reductase: LMOSLCC2479_1454, fabG, LMOSLCC2479_2894.
15) (3R)-3-Hydroxydecanoyl-[acyl-carrier protein] => trans-Dec-2-enoyl-[acp]. (3R)-3-Hydroxydecanoyl-[acyl-carrier protein] <=> trans-Dec-2-enoyl-[acp] + H2O (R04535, EC 4.2.1.59). Catalysed by 3-hydroxyacyl-[acyl-carrier-protein] dehydratase: fabZ.
16) trans-Dec-2-enoyl-[acp] => Decanoyl-[acp]. Decanoyl-[acp] + NAD+ <=> trans-Dec-2-enoyl-[acp] + NADH + H+ (R04961, EC 1.3.1.9). Catalysed by enoyl-[acyl-carrier protein] reductase I: fabI; enoyl-[acyl-carrier protein] reductase II: LMOSLCC2479_0822. Alternatively: Decanoyl-[acp] + NADP+ <=> trans-Dec-2-enoyl-[acp] + NADPH + H+ (R04962, EC 1.3.1.10, 1.3.1.104). Catalysed by enoyl-[acyl-carrier protein] reductase I: fabI; enoyl-[acyl-carrier protein] reductase III: fabL.
17) Decanoyl-[acp] + Malonyl-[acyl-carrier protein] => 3-Oxododecanoyl-[acp]. Decanoyl-[acp] + Malonyl-[acyl-carrier protein] <=> 3-Oxododecanoyl-[acp] + CO2 + Acyl-carrier protein (R04963, EC 2.3.1.179). Catalysed by 3-oxoacyl-[acyl-carrier-protein] synthase II: fabF.
18) 3-Oxododecanoyl-[acp] => (3R)-3-Hydroxydodecanoyl-[acyl-carrier protein]. (3R)-3-Hydroxydodecanoyl-[acyl-carrier protein] + NADP+ <=> 3-Oxododecanoyl-[acp] + NADPH + H+ (R04964, EC 1.1.1.100). Catalysed by 3-oxoacyl-[acyl-carrier protein] reductase: LMOSLCC2479_1454, fabG, LMOSLCC2479_2894.
19) (3R)-3-Hydroxydodecanoyl-[acyl-carrier protein] => trans-Dodec-2-enoyl-[acp]. (3R)-3-Hydroxydodecanoyl-[acyl-carrier protein] <=> trans-Dodec-2-enoyl-[acp] + H2O (R04965, EC 4.2.1.59). Catalysed by 3-hydroxyacyl-[acyl-carrier-protein] dehydratase: fabZ.
20) trans-Dodec-2-enoyl-[acp] => Dodecanoyl-[acyl-carrier protein]. Dodecanoyl-[acyl-carrier protein] + NAD+ <=> trans-Dodec-2-enoyl-[acp] + NADH + H+ (R04724, EC 1.3.1.9). Catalysed by enoyl-[acyl-carrier protein] reductase I: fabI; enoyl-[acyl-carrier protein] reductase II: LMOSLCC2479_0822. Alternatively: Dodecanoyl-[acyl-carrier protein] + NADP+ <=> trans-Dodec-2-enoyl-[acp] + NADPH + H+ (R04725, EC 1.3.1.10, 1.3.1.104). Catalysed by enoyl-[acyl-carrier protein] reductase I: fabI; enoyl-[acyl-carrier protein] reductase III: fabL.
21) Dodecanoyl-[acyl-carrier protein] + Malonyl-[acyl-carrier protein] => 3-Oxotetradecanoyl-[acp]. Dodecanoyl-[acyl-carrier protein] + Malonyl-[acyl-carrier protein] <=> 3-Oxotetradecanoyl-[acp] + CO2 + Acyl-carrier protein (R04726, EC 2.3.1.179). Catalysed by 3-oxoacyl-[acyl-carrier-protein] synthase II: fabF.
22) 3-Oxotetradecanoyl-[acp] => (3R)-3-Hydroxytetradecanoyl-[acyl-carrier protein]. (3R)-3-Hydroxytetradecanoyl-[acyl-carrier protein] + NADP+ <=> 3-Oxotetradecanoyl-[acp] + NADPH + H+ (R04566, EC 1.1.1.100). Catalysed by 3-oxoacyl-[acyl-carrier protein] reductase: LMOSLCC2479_1454, fabG, LMOSLCC2479_2894.
23) (3R)-3-Hydroxytetradecanoyl-[acyl-carrier protein] => trans-Tetradec-2-enoyl-[acp]. (3R)-3-Hydroxytetradecanoyl-[acyl-carrier protein] <=> trans-Tetradec-2-enoyl-[acp] + H2O (R04568, EC 4.2.1.59). Catalysed by 3-hydroxyacyl-[acyl-carrier-protein] dehydratase: fabZ.
24) trans-Tetradec-2-enoyl-[acp] => Tetradecanoyl-[acp]. Tetradecanoyl-[acp] + NAD+ <=> trans-Tetradec-2-enoyl-[acp] + NADH + H+ (R04966, EC 1.3.1.9). Catalysed by enoyl-[acyl-carrier protein] reductase I: fabI; enoyl-[acyl-carrier protein] reductase II: LMOSLCC2479_0822. Alternatively: Tetradecanoyl-[acp] + NADP+ <=> trans-Tetradec-2-enoyl-[acp] + NADPH + H+ (R04967, EC 1.3.1.10, 1.3.1.104). Catalysed by enoyl-[acyl-carrier protein] reductase I: fabI; enoyl-[acyl-carrier protein] reductase III: fabL.
25) Tetradecanoyl-[acp] + Malonyl-[acyl-carrier protein] => 3-Oxohexadecanoyl-[acp]. Tetradecanoyl-[acp] + Malonyl-[acyl-carrier protein] <=> 3-Oxohexadecanoyl-[acp] + CO2 + Acyl-carrier protein (R04968, EC 2.3.1.179). Catalysed by 3-oxoacyl-[acyl-carrier-protein] synthase II: fabF.
26) 3-Oxohexadecanoyl-[acp] => (3R)-3-Hydroxypalmitoyl-[acyl-carrier protein]. (3R)-3-Hydroxypalmitoyl-[acyl-carrier protein] + NADP+ <=> 3-Oxohexadecanoyl-[acp] + NADPH + H+ (R04543, EC 1.1.1.100). Catalysed by 3-oxoacyl-[acyl-carrier protein] reductase: LMOSLCC2479_1454, fabG, LMOSLCC2479_2894.
27) (3R)-3-Hydroxypalmitoyl-[acyl-carrier protein] => trans-Hexadec-2-enoyl-[acp]. (3R)-3-Hydroxypalmitoyl-[acyl-carrier protein] <=> trans-Hexadec-2-enoyl-[acp] + H2O (R04544, EC 4.2.1.59). Catalysed by 3-hydroxyacyl-[acyl-carrier-protein] dehydratase: fabZ.
28) trans-Hexadec-2-enoyl-[acp] => Hexadecanoyl-[acp]. Hexadecanoyl-[acp] + NAD+ <=> trans-Hexadec-2-enoyl-[acp] + NADH + H+ (R04969, EC 1.3.1.9). Catalysed by enoyl-[acyl-carrier protein] reductase I: fabI; enoyl-[acyl-carrier protein] reductase II: LMOSLCC2479_0822. Alternatively: Hexadecanoyl-[acp] + NADP+ <=> trans-Hexadec-2-enoyl-[acp] + NADPH + H+ (R04970, EC 1.3.1.10, 1.3.1.104). Catalysed by enoyl-[acyl-carrier protein] reductase I: fabI; enoyl-[acyl-carrier protein] reductase III: fabL.

## Fatty acid biosynthesis, initiation (module M00082, complete in this genome)
1) Acetyl-CoA => Malonyl-CoA. ATP + Acetyl-CoA + HCO3- <=> ADP + Orthophosphate + Malonyl-CoA (R00742, EC 6.4.1.2). Catalysed by acetyl-CoA carboxylase, biotin carboxylase subunit: accC (LMOSLCC2479_1417); acetyl-CoA carboxylase carboxyl transferase subunit alpha: accA (LMOSLCC2479_1634); acetyl-CoA carboxylase carboxyl transferase subunit beta: accD (LMOSLCC2479_1635); acetyl-CoA carboxylase biotin carboxyl carrier protein: accB (LMOSLCC2479_1416).
2) Malonyl-CoA => Malonyl-[acyl-carrier protein]. Malonyl-CoA + Acyl-carrier protein <=> CoA + Malonyl-[acyl-carrier protein] (R01626, EC 2.3.1.39). Catalysed by [acyl-carrier-protein] S-malonyltransferase: fabD (LMOSLCC2479_1872).
3) From the substrate of step 1: Acetyl-CoA => Acetyl-[acyl-carrier protein]. Reaction R01624. No gene is listed for this step.
4) Acetyl-[acyl-carrier protein] + Malonyl-[acyl-carrier protein] => Acetoacetyl-[acp]. Reaction R04355 (fabF), as in step 1 of module M00083.
* Alternative to steps 3-4: Acetyl-CoA + Malonyl-[acyl-carrier protein] => Acetoacetyl-[acp]. Acetyl-CoA + Malonyl-[acyl-carrier protein] <=> Acetoacetyl-[acp] + CoA + CO2 (R10707, EC 2.3.1.180). Catalysed by 3-oxoacyl-[acyl-carrier-protein] synthase III: fabH (LMOSLCC2479_2267).

## Further reactions
* 3-Oxohexanoyl-CoA <=> Butanoyl-CoA + Acetyl-CoA. Acetyl-CoA + Butanoyl-CoA <=> CoA + 3-Oxohexanoyl-CoA (R01177, EC 2.3.1.9). Catalysed by acetyl-CoA C-acetyltransferase: LMOSLCC2479_1474.
* Acetoacetyl-CoA <=> Acetyl-CoA. 2 Acetyl-CoA <=> CoA + Acetoacetyl-CoA (R00238, EC 2.3.1.9). Catalysed by acetyl-CoA C-acetyltransferase: LMOSLCC2479_1474.
* Hexadecanoyl-[acp] => 3-Oxostearoyl-[acp]. Hexadecanoyl-[acp] + Malonyl-[acyl-carrier protein] <=> 3-Oxostearoyl-[acp] + Acyl-carrier protein + CO2 (R07762, EC 2.3.1.179). Catalysed by 3-oxoacyl-[acyl-carrier-protein] synthase II: fabF.
* 3-Oxostearoyl-[acp] => (3R)-3-Hydroxyoctadecanoyl-[acyl-carrier protein]. 3-Oxostearoyl-[acp] + NADPH + H+ <=> (3R)-3-Hydroxyoctadecanoyl-[acyl-carrier protein] + NADP+ (R07763, EC 1.1.1.100). Catalysed by 3-oxoacyl-[acyl-carrier protein] reductase: LMOSLCC2479_1454, fabG, LMOSLCC2479_2894.
* (3R)-3-Hydroxyoctadecanoyl-[acyl-carrier protein] => (2E)-Octadecenoyl-[acp]. (3R)-3-Hydroxyoctadecanoyl-[acyl-carrier protein] <=> (2E)-Octadecenoyl-[acp] + H2O (R07764, EC 2.3.1.-, 4.2.1.-). Catalysed by 3-hydroxyacyl-[acyl-carrier-protein] dehydratase: fabZ.
* (2E)-Octadecenoyl-[acp] => Octadecanoyl-[acyl-carrier protein]. (2E)-Octadecenoyl-[acp] + NADH + H+ <=> Octadecanoyl-[acyl-carrier protein] + NAD+ (R07765, EC 1.3.1.9). Catalysed by enoyl-[acyl-carrier protein] reductase I: fabI; enoyl-[acyl-carrier protein] reductase II: LMOSLCC2479_0822.

## Modules complete in this genome
* Fatty acid biosynthesis, initiation (M00082)
* Fatty acid biosynthesis, elongation (M00083)
